Nucleotide sugar metabolism in Staphylococcus epidermidis RP62A
Subsystem of AGORA2 Staphylococcus epidermidis RP62A, a genome-scale metabolic model of Staphylococcus epidermidis RP62A, version 2.01. It holds 4 reactions and 7 genes.

reaction | equation | compartment | EC | gene rule | PMID
DDOGE: CDP-3,6-dideoxy-D-glucose 2-epimerase | CDP-3,6-dideoxy-D-glucose <-> CDP-3,6-dideoxy-D-mannose | cytosol | - | SERP_RS08595 or wecB | -
G1PAT: ADP:glucose-1-phosphate adenylyltransferase | ADP + D-Glucose 1-phosphate + H+ <-> ADP alpha-D-glucoside(2-) + phosphate | cytosol | - | WP_010959302.1 | -
R5PAT: ADP:D-ribose-5-phosphate adenylyltransferase | ADP + H+ + alpha-D-Ribose 5-phosphate <-> ADPribose + phosphate | cytosol | - | SERP_RS01655 or tagD | -
R5PPT: ATP:D-ribose-5-phosphate 1-phosphotransferase | ATP + alpha-D-Ribose 5-phosphate <-> ADP + H+ + D-Ribose 1,5-bisphosphate | cytosol | - | WP_001829979.1 or SERP_RS08635 | -